Histidine metabolism in Ehrlichia canis str. Jake
Subsystem of KBase model GCF_000012565.1, a genome-scale metabolic model of Ehrlichia canis str. Jake. It holds 9 reactions.
The model file names no subsystems; reactions are grouped by the subsystem or pathway that their identifiers have in BiGG, VMH, KEGG or MetaCyc, so a group may be only a fragment of its pathway.

- ATP + PRPP -> PPi + H+ + Phosphoribosyl-ATP in the cytosol. 1-(5-phospho-D-ribosyl)-ATP:diphosphate phospho-alpha-D-ribosyl-transferase (EC 2.4.2.17), no gene assigned.
- H2O + Phosphoribosyl-ATP -> PPi + 2 H+ + Phosphoribosyl-AMP in the cytosol. Phosphoribosyl-ATP pyrophosphohydrolase (EC 3.6.1.31), no gene assigned.
- H2O + Phosphoribosyl-AMP -> phosphoribosylformiminoaicar-phosphate in the cytosol. 1-(5-phospho-D-ribosyl)-AMP 1,6-hydrolase (EC 3.5.4.19), no gene assigned.
- H+ + phosphoribosylformiminoaicar-phosphate -> phosphoribulosylformimino-AICAR-phosphate in the cytosol. N-(5'-Phospho-D-ribosylformimino)-5-amino-1- (5''-phospho-D-ribosyl)-4-imidazolecarboxamide ketol-isomerase (EC 5.3.1.16), no gene assigned.
- L-Glutamine + phosphoribulosylformimino-AICAR-phosphate -> L-Glutamate + 2 H+ + D-erythro-imidazol-glycerol-phosphate + AICAR in the cytosol. Imidazole-glycerol-3-phosphate synthase (EC 2.4.2.-, 4.1.3.-, 4.3.2.10), no gene assigned.
- L-Glutamate + imidazole acetol-phosphate -> 2-Oxoglutarate + L-histidinol-phosphate in the cytosol. 5-Amino-2-oxopentanoate:2-oxoglutarate aminotransferase (EC 2.6.1.9), no gene assigned.
- H2O + L-histidinol-phosphate -> Phosphate + L-Histidinol in the cytosol. L-Histidinol-phosphate phosphohydrolase (EC 3.1.3.15), no gene assigned.
- H2O + 2 NAD + L-Histidinol -> 2 NADH + 3 H+ + L-Histidine in the cytosol. L-Histidinol:NAD+ oxidoreductase (EC 1.1.1.23), no gene assigned.
- D-erythro-imidazol-glycerol-phosphate -> H2O + imidazole acetol-phosphate in the cytosol. D-erythro-1-(Imidazol-4-yl)glycerol 3-phosphate hydro-lyase (EC 4.2.1.19), no gene assigned.